model_lp7 (SystemsBioinformatics/pub-data): Valine, leucine and isoleucine degradation
Organism: Lactiplantibacillus plantarum WCFS1
7 reactions and 4 genes.

1. R01978 ((S)-3-Hydroxy-3-methylglutaryl-CoA+CoA<=>Acetyl-CoA+H2O+Acetoacetyl-CoA)
   CoA + (S)-3-Hydroxy-3-methylglutaryl-CoA <-> Acetyl-CoA + Acetoacetyl-CoA + H2O  (C 00001)
   Genes: lp_2067

2. R07618 (EnzymeN6-(dihydrolipoyl)lysine+NAD+<=>EnzymeN6-(lipoyl)lysine+NADH+H+)
   NAD+ + Enzyme N6-(dihydrolipoyl)lysine <-> Enzyme N6-(lipoyl)lysine + H+ + NADH  (C 00001)
   Genes: lp_2151

3. R01090 (L-Leucine+2-Oxoglutarate<=>4-Methyl-2-oxopentanoate+L-Glutamate)
   2-Oxoglutarate + L-Leucine <-> 4-Methyl-2-oxopentanoate + L-Glutamate  (C 00001)
   Genes: lp_2390

4. R02199 (L-Isoleucine+2-Oxoglutarate<=>(S)-3-Methyl-2-oxopentanoicacid+L-Glutamate)
   2-Oxoglutarate + L-Isoleucine <-> (S)-3-Methyl-2-oxopentanoic acid + L-Glutamate  (C 00001)
   Genes: lp_2390

5. R01214 (L-Valine+2-Oxoglutarate<=>3-Methyl-2-oxobutanoicacid+L-Glutamate)
   2-Oxoglutarate + L-Valine <-> 3-Methyl-2-oxobutanoic acid + L-Glutamate  (C 00001)
   Genes: lp_2390

6. R01434 (L-Valine+H2O+NAD+<=>3-Methyl-2-oxobutanoicacid+Ammonia+NADH+H+)
   NAD+ + L-Valine + H2O <-> 3-Methyl-2-oxobutanoic acid + Ammonia + H+ + NADH  (C 00001)
   Genes: lp_2176

7. R01088 (L-Leucine+H2O+NAD+<=>4-Methyl-2-oxopentanoate+Ammonia+NADH+H+)
   NAD+ + L-Leucine + H2O <-> 4-Methyl-2-oxopentanoate + Ammonia + H+ + NADH  (C 00001)
   Genes: lp_2176